Biosynthesis of amino acids - Marinicellulosiphila megalodicopiae
KEGG pathway mmeg01230
Organism: Marinicellulosiphila megalodicopiae (Prokaryotes > Bacteria > other Gammaproteobacteria > Marinicellulosiphila)
The steps and any description are KEGG's general ones. This genome's genes are matched to them by orthology.
Only part of this genome's gene assignments is listed here.
Class: Pathway map

This map presents a modular architecture of the biosynthesis pathways of twenty amino acids, which may be viewed as consisting of the core part and its extensions. The core part is the KEGG module for conversion of three-carbon compounds from glyceraldehyde-3P to pyruvate, together with the pathways around serine and glycine. This KEGG module is the most conserved one in the KEGG MODULE database and is found in almost all the completely sequenced genomes. The extensions are the pathways containing the reaction modules RM001, RM033, RM032, and RM002 for biosynthesis of branched-chain amino acids (left) and basic amino acids (bottom), and the pathways for biosynthesis of histidine and aromatic amino acids (top right). It is interesting to note that the so-called essential amino acids that cannot be synthesized in human and other organisms generally appear in these extensions. Furthermore, the bottom extension of basic amino acids appears to be most divergent containing multiple pathways for lysine biosynthesis and multiple gene sets for arginine biosynthesis.

## Citrate cycle, first carbon oxidation, oxaloacetate => 2-oxoglutarate (module M00010, complete in this genome)
1. Oxaloacetate + Acetyl-CoA => Citrate. Citrate + CoA <=> Acetyl-CoA + H2O + Oxaloacetate (R00351, EC 2.3.3.1). Catalysed by citrate synthase: TYM08_P2882.
2. Citrate => Isocitrate. Citrate <=> cis-Aconitate + H2O (R01325, EC 4.2.1.3). Catalysed by aconitate hydratase 2 / 2-methylisocitrate dehydratase: TYM08_P1975. Then: Isocitrate <=> cis-Aconitate + H2O (R01900, EC 4.2.1.3). Catalysed by aconitate hydratase 2 / 2-methylisocitrate dehydratase: TYM08_P1975. Alternatively: Citrate <=> Isocitrate (R01324, EC 4.2.1.3). Catalysed by aconitate hydratase 2 / 2-methylisocitrate dehydratase: TYM08_P1975.
3. Isocitrate => 2-Oxoglutarate. Isocitrate + NADP+ <=> Oxalosuccinate + NADPH + H+ (R01899, EC 1.1.1.42). Catalysed by isocitrate dehydrogenase: TYM08_P1399. Then: Oxalosuccinate <=> 2-Oxoglutarate + CO2 (R00268, EC 1.1.1.42). Catalysed by isocitrate dehydrogenase: TYM08_P1399. Alternatively: Isocitrate + NADP+ <=> 2-Oxoglutarate + CO2 + NADPH + H+ (R00267, EC 1.1.1.42). Catalysed by isocitrate dehydrogenase: TYM08_P1399.

## Further reactions
(R)-2,3-Dihydroxy-3-methylbutanoate => 3-Methyl-2-oxobutanoic acid. (R)-2,3-Dihydroxy-3-methylbutanoate <=> 3-Methyl-2-oxobutanoic acid + H2O (R04441, EC 4.2.1.9). Catalysed by dihydroxy-acid dehydratase: TYM08_P3621.
(R)-2,3-Dihydroxy-3-methylpentanoate => (S)-3-Methyl-2-oxopentanoic acid. (R)-2,3-Dihydroxy-3-methylpentanoate <=> (S)-3-Methyl-2-oxopentanoic acid + H2O (R05070, EC 4.2.1.9). Catalysed by dihydroxy-acid dehydratase: TYM08_P3621.
4-Phospho-L-aspartate => L-Aspartate 4-semialdehyde. L-Aspartate 4-semialdehyde + Orthophosphate + NADP+ <=> 4-Phospho-L-aspartate + NADPH + H+ (R02291, EC 1.2.1.11). Catalysed by aspartate-semialdehyde dehydrogenase: TYM08_P2751.
3-Phospho-D-glyceroyl phosphate <=> 3-Phospho-D-glycerate. ATP + 3-Phospho-D-glycerate <=> ADP + 3-Phospho-D-glyceroyl phosphate (R01512, EC 2.7.2.3). Catalysed by phosphoglycerate kinase: TYM08_P0272.
Chorismate => Anthranilate. Chorismate + Ammonia <=> Anthranilate + Pyruvate + H2O (R00985, EC 4.1.3.27). Catalysed by anthranilate synthase component II: TYM08_P2558.
Chorismate => Anthranilate. Chorismate + L-Glutamine <=> Anthranilate + Pyruvate + L-Glutamate (R00986, EC 4.1.3.27). Catalysed by anthranilate synthase component II: TYM08_P2558.
D-Erythrose 4-phosphate + D-Fructose 6-phosphate <=> Sedoheptulose 7-phosphate + D-Glyceraldehyde 3-phosphate. Sedoheptulose 7-phosphate + D-Glyceraldehyde 3-phosphate <=> D-Erythrose 4-phosphate + D-Fructose 6-phosphate (R08575, EC 2.2.1.2). Catalysed by transaldolase: TYM08_P1282.
D-Ribulose 5-phosphate <=> D-Ribose 5-phosphate. D-Ribose 5-phosphate <=> D-Ribulose 5-phosphate (R01056, EC 5.3.1.6). Catalysed by ribose 5-phosphate isomerase B: TYM08_P1020.
(R)-2-Methylmalate => 2-Methylmaleate. (R)-2-Methylmalate <=> 2-Methylmaleate + H2O (R03896, EC 4.2.1.35). Catalysed by 3-isopropylmalate/(R)-2-methylmalate dehydratase large subunit: TYM08_P2748.
2-Methylmaleate => D-erythro-3-Methylmalate. 2-Methylmaleate + H2O <=> D-erythro-3-Methylmalate (R03898, EC 4.2.1.35). Catalysed by 3-isopropylmalate/(R)-2-methylmalate dehydratase large subunit: TYM08_P2748.
D-erythro-3-Methylmalate => 2-Oxobutanoate. 2-Oxobutanoate + CO2 + NADH + H+ <=> D-erythro-3-Methylmalate + NAD+ (R00994, EC 1.1.1.85). Catalysed by 3-isopropylmalate dehydrogenase: TYM08_P2750.
O-Phospho-L-serine => L-Serine. O-Phospho-L-serine + H2O <=> L-Serine + Orthophosphate (R00582, EC 3.1.3.3). Catalysed by phosphoserine phosphatase: TYM08_P3380.
Phenylpyruvate => L-Phenylalanine. L-Phenylalanine + 2-Oxoglutarate <=> Phenylpyruvate + L-Glutamate (R00694, EC 2.6.1.9). Catalysed by histidinol-phosphate aminotransferase: TYM08_P2961.
3-(4-Hydroxyphenyl)pyruvate => L-Tyrosine. L-Tyrosine + 2-Oxoglutarate <=> 3-(4-Hydroxyphenyl)pyruvate + L-Glutamate (R00734, EC 2.6.1.9). Catalysed by histidinol-phosphate aminotransferase: TYM08_P2961.
5-(5-Phospho-D-ribosylaminoformimino)-1-(5-phosphoribosyl)-imidazole-4-carboxamide <=> N-(5'-Phospho-D-1'-ribulosylformimino)-5-amino-1-(5''-phospho-D-ribosyl)-4-imidazolecarboxamide (R04640, EC 5.3.1.16). Catalysed by phosphoribosylformimino-5-aminoimidazole carboxamide ribotide isomerase: TYM08_P3537.
N-(5'-Phospho-D-1'-ribulosylformimino)-5-amino-1-(5''-phospho-D-ribosyl)-4-imidazolecarboxamide => D-erythro-1-(Imidazol-4-yl)glycerol 3-phosphate. N-(5'-Phospho-D-1'-ribulosylformimino)-5-amino-1-(5''-phospho-D-ribosyl)-4-imidazolecarboxamide + L-Glutamine <=> D-erythro-1-(Imidazol-4-yl)glycerol 3-phosphate + 1-(5'-Phosphoribosyl)-5-amino-4-imidazolecarboxamide + L-Glutamate (R04558, EC 4.3.2.10). Catalysed by imidazole glycerol-phosphate synthase subunit HisF: TYM08_P0967.
3-(Imidazol-4-yl)-2-oxopropyl phosphate => L-Histidinol phosphate. L-Histidinol phosphate + 2-Oxoglutarate <=> 3-(Imidazol-4-yl)-2-oxopropyl phosphate + L-Glutamate (R03243, EC 2.6.1.9). Catalysed by histidinol-phosphate aminotransferase: TYM08_P2961.
alpha-Isopropylmalate => (2R,3S)-3-Isopropylmalate. (2R,3S)-3-Isopropylmalate <=> alpha-Isopropylmalate (R10170, EC 4.2.1.33). Catalysed by 3-isopropylmalate/(R)-2-methylmalate dehydratase large subunit: TYM08_P2748.
(2R,3S)-3-Isopropylmalate => 4-Methyl-2-oxopentanoate. (2R,3S)-3-Isopropylmalate + NAD+ <=> 4-Methyl-2-oxopentanoate + CO2 + NADH + H+ (R10052, EC 1.1.1.85). Catalysed by 3-isopropylmalate dehydrogenase: TYM08_P2750.
L-Glutamate => L-Glutamine. ATP + L-Glutamate + Ammonia <=> ADP + Orthophosphate + L-Glutamine (R00253, EC 6.3.1.2). Catalysed by glutamine synthetase: TYM08_P2124.
2-Oxoglutarate <=> L-Glutamate. L-Alanine + 2-Oxoglutarate <=> Pyruvate + L-Glutamate (R00258, EC 2.6.1.2). Catalysed by alanine-synthesizing transaminase: TYM08_P0721.

## Modules complete in this genome
Valine/isoleucine biosynthesis, pyruvate => valine / 2-oxobutanoate => isoleucine (M00019)
Tryptophan biosynthesis, chorismate => tryptophan (M00023)
Histidine biosynthesis, PRPP => histidine (M00026)
Citrate cycle, first carbon oxidation, oxaloacetate => 2-oxoglutarate (M00010)
Glycolysis, core module involving three-carbon compounds (M00002)
Pentose phosphate pathway, non-oxidative phase, fructose-6P => ribose-5P (M00007)
Lysine biosynthesis, succinyl-DAP pathway, aspartate => lysine (M00016)
Isoleucine biosynthesis, threonine => 2-oxobutanoate => isoleucine (M00570)
Leucine biosynthesis, 2-oxoisovalerate => 2-oxoisocaproate (M00432)
